One subsystem of Path2Models BMID000000140367, a genome-scale metabolic model of Cellulomonas fimi (strain ATCC 484 / DSM 20113 / JCM 1341 / NBRC 15513 / NCIMB 8980 / NCTC 7547): 12 reactions and 6 genes.
The model assigns no subsystems; reactions are grouped by the KEGG pathway of their KEGG reaction, so a group may be only a fragment of its pathway. Arrows are two-way because the pipeline did not curate directions.

- FADH2 + OPC4-trans-2-enoyl-CoA <=> OPC4-CoA + FAD in the intracellular. R07896 (EC 1.3.3.6), encoded by Celf_3192.
- CoA + OPC6-3-ketoacyl-CoA <=> acetyl-CoA(4-) + OPC4-CoA in the intracellular. R07895 (EC 2.3.1.16), encoded by MetaCyc_GJFK_2153_MONOMER or MetaCyc_GJFK_2664_MONOMER or MetaCyc_GJFK_3240_MONOMER.
- CoA + OPC8-3-ketoacyl-CoA <=> acetyl-CoA(4-) + OPC6-CoA in the intracellular. R07891 (EC 2.3.1.16), encoded by MetaCyc_GJFK_2153_MONOMER or MetaCyc_GJFK_2664_MONOMER or MetaCyc_GJFK_3240_MONOMER.
- FADH2 + OPC6-trans-2-enoyl-CoA <=> OPC6-CoA + FAD in the intracellular. R07892 (EC 1.3.3.6), encoded by Celf_3192.
- CoA + OPC4-3-ketoacyl-CoA <=> acetyl-CoA(4-) + jasmonoyl-CoA in the intracellular. R07899 (EC 2.3.1.16), encoded by MetaCyc_GJFK_2153_MONOMER or MetaCyc_GJFK_2664_MONOMER or MetaCyc_GJFK_3240_MONOMER.
- FADH2 + OPC8-trans-2-enoyl-CoA <=> OPC8-CoA + FAD in the intracellular. R07888 (EC 1.3.3.6), encoded by Celf_3192.
- H2O + OPC4-trans-2-enoyl-CoA <=> OPC4-3-hydroxyacyl-CoA in the intracellular. R07897 (EC 4.2.1.17, 4.2.1.74), encoded by MetaCyc_GJFK_2663_MONOMER.
- H(+) + NADH(2-) + OPC4-3-ketoacyl-CoA <=> OPC4-3-hydroxyacyl-CoA + NAD(+) in the intracellular. R07898 (EC 1.1.1.211, 1.1.1.35), encoded by MetaCyc_GJFK_2154_MONOMER.
- H(+) + NADH(2-) + OPC8-3-ketoacyl-CoA <=> OPC8-3-hydroxyacyl-CoA + NAD(+) in the intracellular. R07890 (EC 1.1.1.211, 1.1.1.35), encoded by MetaCyc_GJFK_2154_MONOMER.
- H2O + OPC8-trans-2-enoyl-CoA <=> OPC8-3-hydroxyacyl-CoA in the intracellular. R07889 (EC 4.2.1.17, 4.2.1.74), encoded by MetaCyc_GJFK_2663_MONOMER.
- H(+) + NADH(2-) + OPC6-3-ketoacyl-CoA <=> OPC6-3-hydroxyacyl-CoA + NAD(+) in the intracellular. R07894 (EC 1.1.1.211, 1.1.1.35), encoded by MetaCyc_GJFK_2154_MONOMER.
- H2O + OPC6-trans-2-enoyl-CoA <=> OPC6-3-hydroxyacyl-CoA in the intracellular. R07893 (EC 4.2.1.17, 4.2.1.74), encoded by MetaCyc_GJFK_2663_MONOMER.

Subsystem: alpha-Linolenic acid metabolism